KBase model GCF_000014425.1: Vitamin B6 metabolism
Organism: Lactobacillus gasseri ATCC 33323 = JCM 1131
8 reactions and 5 genes.
The model file names no subsystems; reactions are grouped by the subsystem or pathway that their identifiers have in BiGG, VMH, KEGG or MetaCyc, so a group may be only a fragment of its pathway.

1. D-erythrose 4-phosphate:NAD+ oxidoreductase (rxn01331_c0), EC 1.2.1.72
   H2O + NAD + D-Erythrose4-phosphate -> NADH + 2 H+ + 4-Phosphoerythronate  (cytosol)
   Genes: gap

2. ATP:pyridoxal 5'-phosphotransferase (rxn00124_c0), EC 2.7.1.35
   ATP + Pyridoxal <-> ADP + Pyridoxal phosphate + H+  (cytosol)
   Genes: LGAS_RS03630

3. O-Phospho-4-hydroxy-L-threonine phospho-lyase (adding water) (rxn03446_c0), EC 4.2.3.1
   H2O + 4-(Phosphonooxy)-threonine -> Phosphate + 4-Hydroxy-L-threonine  (cytosol)
   Genes: thrC

4. ATP:pyridoxine 5'-phosphotransferase (rxn01396_c0), EC 2.7.1.-, 2.7.1.35
   ATP + Pyridoxol <-> ADP + H+ + Pyridoxine phosphate  (cytosol)
   Genes: LGAS_RS03630

5. Pyridoxine 5-phosphate:oxygen oxidoreductase (deaminating) (rxn00209_c0), EC 1.4.3.5
   O2 + Pyridoxine phosphate -> Pyridoxal phosphate + H2O2  (cytosol)
   Genes: LGAS_RS04790 and LGAS_RS02125

6. ATP:pyridoxal 5'-phosphotransferase (rxn01807_c0), EC 2.7.1.35
   ATP + PM <-> ADP + H+ + Pyridoxamine phosphate  (cytosol)
   Genes: LGAS_RS03630

7. Pyridoxamine-5'-phosphate:oxygen oxidoreductase (deaminating) (rxn00208_c0), EC 1.4.3.5
   H2O + O2 + Pyridoxamine phosphate -> NH3 + Pyridoxal phosphate + H2O2  (cytosol)
   Genes: LGAS_RS04790 and LGAS_RS02125

8. Pyridoxal 5-phosphate synthase (rxn05144_c0)
   L-Glutamine + Glyceraldehyde3-phosphate + D-Ribulose5-phosphate -> 3 H2O + Phosphate + Pyridoxal phosphate + L-Glutamate + H+  (cytosol)